One subsystem of AGORA2 Escherichia coli P0305260 9, a genome-scale metabolic model of Escherichia coli P0305260 9, version 2.01: 11 reactions and 13 genes.

- Acetoacetate + ATP + CoA -> Acetoacetyl-CoA + AMP + Diphosphate in the cytosol. Acetoacetyl Coenzyme A:Acetate Coa-Transferase (EC 6.2.1.16), encoded by ECP03052609_RS10080 and unknown gene.
- Succinyl-CoA <-> (R)-methylmalonyl-CoA(5-) in the cytosol. Methylmalonyl-CoA mutase (EC 5.4.99.2), encoded by ECP03052609_RS15710.
- 2-Oxobutanoate + CoA -> Formate + Propanoyl-CoA in the cytosol. 2-Oxobutanoate formate lyase (EC 2.3.1.54), encoded by (ECP03052609_RS04940 or ECP03052609_RS21365 or ECP03052609_RS16795) or ECP03052609_RS16795.
- H2O + Oxaloacetate + Propanoyl-CoA -> 2-methylcitrate(3-) + CoA + H+ in the cytosol. 2-Methylcitrate Synthase (EC 2.3.3.5), encoded by ECP03052609_RS01865.
- 2-methylcitrate(3-) -> (Z)-but-2-ene-1,2,3-tricarboxylate + H2O in the cytosol. 2-methylcitrate dehydratase (EC 4.2.1.79), encoded by ECP03052609_RS01870.
- (Z)-but-2-ene-1,2,3-tricarboxylate + H2O -> (2S,3R)-3-hydroxybutane-1,2,3-tricarboxylate in the cytosol. 2-methylisocitrate dehydratase (EC 4.2.1.99), no gene assigned.
- (2S,3R)-3-hydroxybutane-1,2,3-tricarboxylate <-> Pyruvate + Succinate in the cytosol. methylisocitrate lyase (EC 4.1.3.30), encoded by ECP03052609_RS01860.
- phosphate + Propanoyl-CoA -> CoA + Propanoyl phosphate in the cytosol. Phosphate acetyltransferase (EC 2.3.1.8), encoded by ECP03052609_RS12605.
- ADP + Propanoyl phosphate <-> ATP + Propionate in the cytosol. Propionate kinase (EC 2.7.2.1), encoded by (ECP03052609_RS12600 or ECP03052609_RS16800) or ECP03052609_RS16800.
- ATP + CoA + Propionate -> ADP + phosphate + Propanoyl-CoA in the cytosol. Acetate Coenzyme A Ligase (ADP-Forming) (EC 6.2.1.13), encoded by ECP03052609_RS01875 and ECP03052609_RS21990.
- ATP + CoA + Propionate -> AMP + Propanoyl-CoA + Diphosphate in the cytosol. Acetyl Coenzyme A Synthase (Propionate) (EC 6.2.1.17), encoded by ECP03052609_RS01875.

Genes: ECP03052609_RS10080, ECP03052609_RS01875, ECP03052609_RS21990, ECP03052609_RS01870, ECP03052609_RS01860, ECP03052609_RS01865, ECP03052609_RS15710, ECP03052609_RS04940, ECP03052609_RS21365, ECP03052609_RS16795, ECP03052609_RS12600, ECP03052609_RS16800, ECP03052609_RS12605

Subsystem: Propanoate metabolism